KBase model GCF_000018665.1: Riboflavin metabolism
Organism: Delftia acidovorans SPH-1
9 reactions and 6 genes.
The model file names no subsystems; reactions are grouped by the subsystem or pathway that their identifiers have in BiGG, VMH, KEGG or MetaCyc, so a group may be only a fragment of its pathway.

1. D-ribulose 5-phosphate formate-lyase (L-3,4-dihydroxybutan-2-one 4-phosphate-forming), EC 4.1.99.12
   D-Ribulose5-phosphate → Formate + H+ + 3-4-dihydroxy-2-butanone4-phosphate  (cytosol)
   Genes: ribBA

2. 5-amino-6-(D-ribitylamino)uracil butanedionetransferase, EC 2.5.1.78
   4--1-D-Ribitylamino-5-aminouracil + 3-4-dihydroxy-2-butanone4-phosphate ⇌ 2 H2O + Phosphate + H+ + 6-7-Dimethyl-8--1-D-ribityllumazine  (cytosol)
   Genes: ribH and DACI_RS10990

3. 6,7-Dimethyl-8-(1-D-ribityl)lumazine:6,7-dimethyl-8-(1-D-ribityl)lumazine 2,3-butanediyltransferase, EC 2.5.1.9
   H+ + 2 6-7-Dimethyl-8--1-D-ribityllumazine → Riboflavin + 4--1-D-Ribitylamino-5-aminouracil  (cytosol)
   Genes: DACI_RS28930

4. ATP:riboflavin 5'-phosphotransferase, EC 2.7.1.26
   ATP + Riboflavin ⇌ ADP + FMN + H+  (cytosol)
   Genes: DACI_RS27225

5. ATP:FMN adenylyltransferase, EC 2.7.7.2
   ATP + FMN → PPi + FAD  (cytosol)
   Genes: DACI_RS27225

6. GTP 7,8-8,9-dihydrolase (diphosphate-forming), EC 3.5.4.25
   3 H2O + GTP → PPi + Formate + 3 H+ + 2,5-Diamino-6-(5'-phosphoribosylamino)-4-pyrimidineone  (cytosol)
   Genes: ribBA

7. 2,5-Diamino-6-hydroxy-4-(5-phosphoribosylamino)-pyrimidine 2-aminohydrolase, EC 3.5.4.26
   H2O + H+ + 2,5-Diamino-6-(5'-phosphoribosylamino)-4-pyrimidineone → NH3 + 5-Amino-6--5-phosphoribosylaminouracil  (cytosol)
   Genes: ribD

8. 5-amino-6-(5-phosphoribitylamino)uracil:NADP+ 1'-oxidoreductase, EC 1.1.1.193
   NADP + 5-Amino-6--5-phosphoribitylaminouracil ⇌ NADPH + H+ + 5-Amino-6--5-phosphoribosylaminouracil  (cytosol)
   Genes: ribD

9. pyrimidine phosphatase, EC 3.1.3.-, 3.1.3.104
   H2O + 5-Amino-6--5-phosphoribitylaminouracil → Phosphate + 4--1-D-Ribitylamino-5-aminouracil  (cytosol)